# Glycerolipid metabolism - Methylobacterium sp. NI91
KEGG pathway meni00561
Organism: Methylobacterium sp. NI91 (Prokaryotes > Bacteria > Alphaproteobacteria > Methylobacterium)
The steps and any description are KEGG's general ones. This genome's genes are matched to them by orthology.
Class: Metabolism > Lipid metabolism

Reactions:
1-Acyl-sn-glycerol 3-phosphate => Phosphatidate. Phosphatidate + CoA <=> 1-Acyl-sn-glycerol 3-phosphate + Acyl-CoA (R02241, EC 2.3.1.51). Catalysed by 1-acyl-sn-glycerol-3-phosphate acyltransferase: GU700_07065.
Glycerol => sn-Glycerol 3-phosphate. ATP + Glycerol <=> ADP + sn-Glycerol 3-phosphate (R00847, EC 2.7.1.30). Catalysed by glycerol kinase: glpK (GU700_20055).
Acyl phosphate + sn-Glycerol 3-phosphate => 1-Acyl-sn-glycerol 3-phosphate. Acyl phosphate + sn-Glycerol 3-phosphate <=> 1-Acyl-sn-glycerol 3-phosphate + Orthophosphate (R12241, EC 2.3.1.275). Catalysed by acyl phosphate:glycerol-3-phosphate acyltransferase: plsY (GU700_15305).
1,2-Diacyl-sn-glycerol => Phosphatidate. ATP + 1,2-Diacyl-sn-glycerol <=> ADP + Phosphatidate (R02240, EC 2.7.1.107). Catalysed by diacylglycerol kinase (ATP): GU700_14835.
1,2-Diacyl-sn-glycerol => 1,2-Diacyl-3-alpha-D-glucosyl-sn-glycerol. UDP-glucose + 1,2-Diacyl-sn-glycerol <=> UDP + 1,2-Diacyl-3-alpha-D-glucosyl-sn-glycerol (R10850, EC 2.4.1.337). Catalysed by 1,2-diacylglycerol 3-alpha-glucosyltransferase/glucuronosyltransferase: GU700_08100.
D-Glycerate => 2-Phospho-D-glycerate. D-Glycerate + ATP <=> 2-Phospho-D-glycerate + ADP (R08572, EC 2.7.1.165). Catalysed by glycerate 2-kinase: GU700_12530.
Acyl-[acyl-carrier protein] => Acyl phosphate. Acyl-[acyl-carrier protein] + Orthophosphate <=> Acyl phosphate + Acyl-carrier protein (R12240, EC 2.3.1.274). Catalysed by phosphate acyltransferase: plsX (GU700_09165).

Compounds on the reference map, across all species:
UDP-glucose; Acyl-CoA; sn-Glycerol 3-phosphate; D-Glucose 1-phosphate; Glycerone phosphate; Glycerol; Fatty acid; Acyl-[acyl-carrier protein]; Glycerone; 3-Phospho-D-glycerate; D-Glycerate; Phosphatidate; Triacylglycerol; D-Glyceraldehyde; 2-Phospho-D-glycerate; 1,2-Diacyl-sn-glycerol; 1-Acyl-sn-glycerol 3-phosphate; 3-Hydroxypropanal; 1-Acylglycerol; Acyl phosphate; Propane-1,3-diol; 1,2-Diacyl-3-beta-D-galactosyl-sn-glycerol; 3-D-Glucosyl-1,2-diacylglycerol; 2-Acyl-3-O-(beta-D-galactosyl)-sn-glycerol; 1,2-Diacyl-3-[3-(alpha-D-N-acetylneuraminyl)-beta-D-galactosyl]-sn-glycerol; 3-beta-D-Galactosyl-sn-glycerol; Digalactosyl-diacylglycerol; Acyl1-monogalactosyl-diacylglycerol; Diglucosyldiacylglycerol; Glycerophosphoglycoglycerolipid; Lipoteichoic acid; 1,2-Diacyl-3-alpha-D-glucosyl-sn-glycerol; alpha-Kojibiosyldiacylglycerol; UDP-6-sulfoquinovose; Sulfoquinovosyldiacylglycerol; Glycerophosphoglycoglycerolipid; Lipoteichoic acid; 1,2-Diacyl-3-O-[beta-D-galactosyl-(1->6)-beta-D-galactosyl]-sn-glycerol

Related pathways:
Glycolysis / Gluconeogenesis; Fatty acid degradation; Glycerophospholipid metabolism
